One subsystem of EMBL GEMs Streptomyces alni CGMCC 4 3510, a genome-scale metabolic model of Streptomyces alni CGMCC 4 3510: 4 reactions and 3 genes.
The model file names no subsystems; reactions are grouped by the subsystem or pathway that their identifiers have in BiGG, VMH, KEGG or MetaCyc, so a group may be only a fragment of its pathway.

1. Xylanase (endo-acting) (extracellular)
   H2O + Xylan (12 backbone units, 3 glcur side chain) → Xylan (4 backbone units, 1 glcur side chain) + Xylan (8 backbone units, 2 glcur side chain)  (extracellular space)
   Genes: WP_093713952.1

2. Xylanase (endo-acting) (extracellular)
   H2O + Xylan (8 backbone units, 2 glcur side chain) → 2 Xylan (4 backbone units, 1 glcur side chain)  (extracellular space)
   Genes: WP_093713952.1

3. Exo-xylosidase
   2 H2O + Xylotriose ⇌ 3 D-Xylose  (cytosol)
   Genes: WP_093712774.1 or WP_093716761.1

4. Exo-xylosidase
   H2O + Xylobiose ⇌ 2 D-Xylose  (cytosol)
   Genes: WP_093712774.1 or WP_093716761.1

Genes: WP_093713952.1, WP_093712774.1, WP_093716761.1

Subsystem: Xylan Metabolism